Pyruvate metabolism in Draconibacterium orientale
Subsystem of KBase model GCF_000626635.1, a genome-scale metabolic model of Draconibacterium orientale. It holds 8 reactions and 14 genes.
The model file names no subsystems; reactions are grouped by the subsystem or pathway that their identifiers have in BiGG, VMH, KEGG or MetaCyc, so a group may be only a fragment of its pathway.

1. phosphate:oxaloacetate carboxy-lyase (adding phosphate;phosphoenolpyruvate-forming), EC 4.1.1.31
   Phosphate + Oxaloacetate + H+ <-> H2O + CO2 + Phosphoenolpyruvate  (cytosol)
   Genes: FH5T_RS03715

2. ATP:pyruvate,phosphate phosphotransferase, EC 2.7.9.1
   ATP + Phosphate + Pyruvate <-> PPi + AMP + Phosphoenolpyruvate + 2 H+  (cytosol)
   Genes: FH5T_RS11555

3. oxaloacetate carboxy-lyase (pyruvate-forming), EC 1.1.1.38, 1.1.1.40, 4.1.1.112
   Oxaloacetate + H+ -> CO2 + Pyruvate  (cytosol)
   Genes: (FH5T_RS06705 and FH5T_RS12840) or (FH5T_RS17400 and FH5T_RS12845)

4. ATP:pyruvate,water phosphotransferase, EC 2.7.9.2
   H2O + ATP + Pyruvate -> Phosphate + AMP + Phosphoenolpyruvate + 3 H+  (cytosol)
   Genes: FH5T_RS11595

5. Acetyl-CoA:formate C-acetyltransferase, EC 2.3.1.54
   Acetyl-CoA + Formate <-> CoA + Pyruvate  (cytosol)
   Genes: (FH5T_RS07850 and FH5T_RS00690) or (FH5T_RS00695 and FH5T_RS07855)

6. (S)-lactaldehyde:NAD+ oxidoreductase, EC 1.2.1.-, 1.2.1.21, 1.2.1.22
   H2O + NAD + L-Lactaldehyde <-> NADH + 2 H+ + L-Lactate  (cytosol)
   Genes: FH5T_RS01580

7. Acetyl phosphate phosphohydrolase, EC 3.6.1.7
   H2O + Acetylphosphate -> Phosphate + Acetate + H+  (cytosol)
   Genes: FH5T_RS13970

8. (S)-Malate:NADP+ oxidoreductase(oxaloacetate-decarboxylating), EC 1.1.1.40
   NADP + L-Malate -> NADPH + CO2 + Pyruvate  (cytosol)
   Genes: FH5T_RS20520

Genes: FH5T_RS11595, FH5T_RS03715, FH5T_RS06705, FH5T_RS12840, FH5T_RS17400, FH5T_RS12845, FH5T_RS01580, FH5T_RS11555, FH5T_RS13970, FH5T_RS20520, FH5T_RS07850, FH5T_RS00690, FH5T_RS00695, FH5T_RS07855